AGORA2 Bacillus thuringiensis serovar kurstaki str T03a001: Terpenoid backbone biosynthesis
Organism: Bacillus thuringiensis serovar kurstaki str T03a001
14 reactions and 10 genes.

1. 1-deoxy-D-xylulose 5-phosphate synthase (DXPS), EC 4.1.3.37
   Glyceraldehyde 3-phosphate + H+ + Pyruvate -> CO2 + 1-deoxy-D-xylulose 5-phosphate  (cytosol)
   Genes: 527023.3.648.peg

2. 1-deoxy-D-xylulose reductoisomerase, reversible (DXPRIr), EC 1.1.1.267
   1-deoxy-D-xylulose 5-phosphate + H+ + NADPH <-> 2-C-methyl-D-erythritol 4-phosphate + NADP+  (cytosol)
   Genes: BTHUR0006_RS17330 or BTHUR0006_RS15410

3. 2-C-methyl-D-erythritol 4-phosphate cytidylyltransferase (MEPCT), EC 2.7.7.60
   2-C-methyl-D-erythritol 4-phosphate + CTP + H+ -> 4-(cytidine 5-diphospho)-2-C-methyl-D-erythritol + Diphosphate  (cytosol)
   Genes: BTHUR0006_RS00390

4. 4-(cytidine 5-diphospho)-2-C-methyl-D-erythritol kinase (CDPMEK), EC 2.7.1.148
   4-(cytidine 5-diphospho)-2-C-methyl-D-erythritol + ATP -> 2-phospho-4-(cytidine 5-diphospho)-2-C-methyl-D-erythritol + ADP + H+  (cytosol)
   Genes: BTHUR0006_RS00265

5. 2-C-methyl-D-erythritol 2,4-cyclodiphosphate synthase (MECDPS), EC 4.6.1.12
   2-phospho-4-(cytidine 5-diphospho)-2-C-methyl-D-erythritol -> 2-C-methyl-D-erythritol 2,4-cyclodiphosphate + CMP  (cytosol)
   Genes: BTHUR0006_RS00395

6. 2C-methyl-D-erythritol 2,4 cyclodiphosphate dehydratase (MECDPDH2), EC 1.17.7.1
   2-C-methyl-D-erythritol 2,4-cyclodiphosphate + NADH -> 1-hydroxy-2-methyl-2-(E)-butenyl 4-diphosphate + H2O + NAD+  (cytosol)
   Genes: BTHUR0006_RS19545

7. 1-hydroxy-2-methyl-2-(E)-butenyl 4-diphosphate reductase (dmpp) (DMPPS), EC 1.17.1.2
   1-hydroxy-2-methyl-2-(E)-butenyl 4-diphosphate + H+ + NADH -> Dimethylallyl diphosphate + H2O + NAD+  (cytosol)
   Genes: BTHUR0006_RS19500

8. 4-hydroxy-3-methylbut-2-enyl diphosphate reductase (NADP), reversible (DMPPS2r), EC 1.17.1.2
   1-hydroxy-2-methyl-2-(E)-butenyl 4-diphosphate + H+ + NADPH <-> Dimethylallyl diphosphate + H2O + NADP+  (cytosol)
   Genes: BTHUR0006_RS19500

9. 1-hydroxy-2-methyl-2-(E)-butenyl 4-diphosphate reductase (ipdp) (IPDPS), EC 1.17.1.2
   1-hydroxy-2-methyl-2-(E)-butenyl 4-diphosphate + H+ + NADH -> H2O + Isopentenyl diphosphate + NAD+  (cytosol)
   Genes: BTHUR0006_RS19500

10. geranylgeranyltranstransferase (GGTT), EC 2.5.1.81
   2-trans,6-trans,10-trans-geranylgeranyl diphosphate(3-) + Isopentenyl diphosphate -> all-trans-Pentaprenyl diphosphate + Diphosphate  (cytosol)
   Genes: BTHUR0006_RS07425 or BTHUR0006_RS07415

11. trans-pentaprenyltranstransferase (PPTT), EC 2.5.1.90
   Isopentenyl diphosphate + all-trans-Pentaprenyl diphosphate -> all-trans-Hexaprenyl diphosphate + Diphosphate  (cytosol)
   Genes: BTHUR0006_RS07425 or BTHUR0006_RS07415

12. trans-hexaprenyltranstransferase (HEXTT), EC 2.5.1.30
   all-trans-Hexaprenyl diphosphate + Isopentenyl diphosphate -> all-trans-Heptaprenyl diphosphate + Diphosphate  (cytosol)
   Genes: BTHUR0006_RS07415 and BTHUR0006_RS07425

13. all-trans-Heptaprenyltransferase (HETT), EC 2.5.1.90
   all-trans-Heptaprenyl diphosphate + Isopentenyl diphosphate -> all-trans-Octaprenyl diphosphate + Diphosphate  (cytosol)

14. isopentenyl-diphosphateNAD(P)+ oxidoreductase (IPDPS2), EC 1.17.1.2
   1-hydroxy-2-methyl-2-(E)-butenyl 4-diphosphate + H+ + NADPH -> H2O + Isopentenyl diphosphate + NADP+  (cytosol)
   Genes: BTHUR0006_RS19500

Genes: BTHUR0006_RS00265, BTHUR0006_RS19500, BTHUR0006_RS17330, BTHUR0006_RS15410, 527023.3.648.peg, BTHUR0006_RS07425, BTHUR0006_RS07415, BTHUR0006_RS19545, BTHUR0006_RS00395, BTHUR0006_RS00390